# Cardiolipin Biosynthesis CL(13:0/15:0/17:0/19:0) (SMP0225919)

Organism: Homo sapiens
Category: Metabolite Pathway / Metabolic

## Description
Cardiolipin (CL) is an important component of the inner mitochondrial membrane where it constitutes about 20% of the total lipid composition. It is essential for the optimal function of numerous enzymes that are involved in mitochondrial energy metabolism (Wikipedia). Cardiolipin biosynthesis occurs mainly in the mitochondria, but there also exists an alternative synthesis route for CDP-diacylglycerol that takes place in the endoplasmic reticulum. This second route may supplement this pathway. All membrane-localized enzymes are coloured dark green in the image. First, dihydroxyacetone phosphate (or glycerone phosphate) from glycolysis is used by the cytosolic enzyme glycerol-3-phosphate dehydrogenase [NAD(+)] to synthesize sn-glycerol 3-phosphate. Second, the mitochondrial outer membrane enzyme glycerol-3-phosphate acyltransferase esterifies an acyl-group to the sn-1 position of sn-glycerol 3-phosphate to form 1-acyl-sn-glycerol 3-phosphate (lysophosphatidic acid or LPA). Third, the enzyme 1-acyl-sn-glycerol-3-phosphate acyltransferase converts LPA into phosphatidic acid (PA or 1,2-diacyl-sn-glycerol 3-phosphate) by esterifying an acyl-group to the sn-2 position of the glycerol backbone. PA is then transferred to the inner mitochondrial membrane to continue cardiolipin synthesis. Fourth, magnesium-dependent phosphatidate cytidylyltransferase catalyzes the conversion of PA into CDP-diacylglycerol. Fifth, CDP-diacylglycerol--glycerol-3-phosphate 3-phosphatidyltransferase synthesizes phosphatidylglycerophosphate (PGP). Sixth, phosphatidylglycerophosphatase and protein-tyrosine phosphatase dephosphorylates PGP to form phosphatidylglycerol (PG). Last, cardiolipin synthase catalyzes the synthesis of cardiolipin by transferring a phosphatidyl group from a second CDP-diacylglycerol to PG. It requires a divalent metal cation cofactor.

## References
PMID 16678169, PMID 21173190, PMID 22409430, PMID 18238778, PMID 16460752, PMID 24549054, PMID 7772607, PMID 14702039, PMID 17974005